871325.0 (lanl/friendlyNets), a genome-scale metabolic model of Bacteroides faecichinchillae: subsystems with one or two reactions
The model file names no subsystems; reactions are grouped by the subsystem or pathway that their identifiers have in BiGG, VMH, KEGG or MetaCyc, so a group may be only a fragment of its pathway.

glycerol-3-phosphate to cytochrome bo oxidase electron transfer
- Glycerol-3-phosphate + Ubiquinone-8 → Glycerone-phosphate + Ubiquinol-8 in the cytosol. sn-glycerol 3-phosphate:ubiquinone-8 oxidoreductase (EC 1.1.5.3, 1.1.99.5), encoded by SHE79351.1 or (SHE79279.1 and SHE79316.1).
- Glycerol-3-phosphate + 2-Demethylmenaquinone 8 → Glycerone-phosphate + 2-Demethylmenaquinol 8 in the cytosol. anaerobic glycerol-3-phosphate dehydrogenase (EC 1.1.5.3, 1.1.99.5), encoded by SHE79279.1 and SHE79316.1.

superpathway of (Kdo)2-lipid A biosynthesis
- D-Arabinose5-phosphate ⇌ D-Ribulose5-phosphate in the cytosol. D-arabinose-5-phosphate aldose-ketose-isomerase (EC 5.3.1.13), encoded by SHF42771.1.

Taurine and hypotaurine metabolism
- ATP + Acetate ⇌ Acetylphosphate + ADP in the cytosol. ATP:acetate phosphotransferase (EC 2.7.2.1, 2.7.2.15), encoded by SHE53612.1.
- Phosphate + Acetyl-CoA ⇌ CoA + Acetylphosphate in the cytosol. acetyl-CoA:phosphate acetyltransferase (EC 2.3.1.8), encoded by SHE53570.1.

2-deoxy-D-glucose 6-phosphate degradation
- 2-Deoxy-D-gluconate + NAD ⇌ 3-Dehydro-2-deoxy-D-gluconate + NADH + H+ in the cytosol. 2-deoxy-D-gluconate 3-dehydrogenase (EC 1.1.1.125), encoded by SHF64688.1.

spermine and spermidine degradation I
- Spermidine + Acetyl-CoA → N1-Acetylspermidine + CoA + H+ in the cytosol. Spermidine acetyltransferase (EC 2.3.1.57), encoded by SHE87175.1.

Phenylalanine metabolism
- Acetaldehyde + NAD + CoA ⇌ NADH + Acetyl-CoA + H+ in the cytosol. acetaldehyde:NAD+ oxidoreductase (CoA-acetylating) (EC 1.2.1.10), encoded by SHE46409.1 or SHE46597.1.
- 2-Oxoglutarate + L-Phenylalanine ⇌ L-Glutamate + Phenylpyruvate in the cytosol. L-Phenylalanine:2-oxoglutarate aminotransferase (EC 2.6.1.1, 2.6.1.5, 2.6.1.57), encoded by (SHF19538.1 and SHF13933.1) or SHF32294.1 or SHF32294.1 or SHF08710.1 or SHE87109.1.

poly(ribitol phosphate) wall teichoic acid biosynthesis I (B. subtilis)
- UDP-N-acetyl-D-mannosamine + Undecaprenyl diphospho N-acetyl-glucosamine ⇌ N-Acetyl-beta-D-mannosaminyl-1,4-N-acetyl-D- glucosaminyldiphosphoundecaprenol + UDP in the cytosol. UDP-N-acetyl-D-mannosamine:N-acetyl-beta-D-glucosaminyldiphosphoundecaprenol beta-1,4-N-acetylmannosaminyltransferase (EC 2.4.1.187), encoded by SHF09276.1.

Phosphonate and phosphinate metabolism
- Ciliatine + Pyruvate ⇌ L-Alanine + Phosphonoacetaldehyde in the cytosol. (2-Aminoethyl)phosphonate:pyruvate aminotransferase (EC 2.6.1.37), encoded by SHF49937.1.
- Phosphonoacetaldehyde + H2O → Phosphate + H+ + Acetaldehyde in the cytosol. 2-Phosphonoacetaldehyde phosphonohydrolase (EC 3.11.1.1), encoded by SHF49966.1.

L-lysine biosynthesis I
- L-Aspartate4-semialdehyde + Pyruvate → Dihydrodipicolinate + 2 H2O + H+ in the cytosol. L-Aspartate-4-semialdehyde hydro-lyase (adding pyruvate and cyclizing) (EC 4.2.1.52), encoded by SHE84561.1.

Carbon fixation in photosynthetic organisms
- Sedoheptulose 1,7-bisphosphate ⇌ D-Erythrose4-phosphate + Glycerone-phosphate in the cytosol. Sedoheptulose 1,7-bisphosphate D-glyceraldehyde-3-phosphate-lyase (EC 4.1.2.-, 4.1.2.13), encoded by SHF66707.1 or SHF29172.1.
- D-fructose-6-phosphate + Glyceraldehyde3-phosphate ⇌ D-Xylulose5-phosphate + D-Erythrose4-phosphate in the cytosol. D-Fructose 6-phosphate:D-glyceraldehyde-3-phosphate glycolaldehyde transferase (EC 2.2.1.1), encoded by SHF16888.1.

Lipoic acid metabolism
- Lipoate + ATP → Lipoyl-AMP + PPi in the cytosol. ATP:lipoate adenylyltransferase (EC 2.7.7.63), encoded by SHF16020.1.
- (R)-Lipoic acid + ATP → PPi + Lipoyl-AMP in the cytosol. ATP:lipoate adenylyltransferase (EC 2.7.7.63), encoded by SHF16020.1.

superoxide radicals degradation
- O2 + H2O2 → 2 O2- + 2 H+ in the cytosol. Superoxide:superoxide oxidoreductase (EC 1.15.1.1), encoded by SHE33318.1.

Lysine degradation
- L-Lysine ⇌ L-beta-Lysine in the cytosol. L-Lysine 2,3-aminomutase (EC 5.4.3.2), encoded by SHE69498.1.
- 2-Oxo-6-aminocaproate → delta1-Piperideine-2-carboxylate + H2O + H+ in the cytosol. 6-Amino-2-oxohexanoate cyclation, no gene assigned.

rubber biosynthesis
- Isopentenyldiphosphate + Farnesyldiphosphate → trans,trans,cis-Geranylgeranyl diphosphate + PPi + H+ in the cytosol. Farnesyl diphosphate:Isopentenyl diphosphate farnesyl cistransferase (EC 2.5.1.-), encoded by SHE55386.1.

Butanoate metabolism
- Butanal + NADH + H+ ⇌ n-Butanol + NAD in the cytosol. rxn02527 (EC 1.1.1.-), encoded by SHE97746.1.
- ATP + CoA + Acetoacetate → Acetoacetyl-CoA + PPi + AMP + H+ in the cytosol. Acetoacetate:CoA ligase (AMP-forming) (EC 6.2.1.16), encoded by SHF02032.1 or SHF45594.1 or SHE45320.1 or SHF69707.1 or SHE51089.1 or SHE33821.1.

Glutathione metabolism
- Cys-Gly + H2O ⇌ Glycine + L-Cysteine in the cytosol. L-cysteinylglycine dipeptidase (EC 3.4.11.1, 3.4.11.2, 3.4.11.23), encoded by SHF60250.1 or SHE32774.1.
- 2 GSH + H2O2 → Oxidized glutathione + 2 H2O in the cytosol. Glutathione:hydrogen-peroxide oxidoreductase (EC 1.11.1.9), encoded by SHE60476.1.

heterolactic fermentation
- 6-Phospho-D-gluconate + NAD → NADH + CO2 + D-Ribulose5-phosphate in the cytosol. rxn11040 (EC 1.1.1.343, 1.1.1.44), encoded by SHF45707.1.

ATP biosynthesis
- ADP [cytosol] + Phosphate [cytosol] + 4 H+ [extracellular space] ⇌ H2O [cytosol] + ATP [cytosol] + 3 H+ [cytosol]. F(1)-ATPase (EC 3.6.3.14, 7.1.2.2), encoded by (SHE34776.1 and SHE34572.1 and SHE34639.1 and SHE34844.1 and SHE34605.1 and SHE34811.1) or SHE34742.1 or SHE34709.1 or SHE34672.1.

Tyrosine metabolism
- Acetoacetate + H+ + Fumarate ⇌ Fumarylacetoacetate + H2O in the cytosol. 4-fumarylacetoacetate fumarylhydrolase (EC 3.7.1.2), encoded by SHF33607.1.

D-Alanine metabolism
- L-Alanine ⇌ D-Alanine in the cytosol. alanine racemase (EC 5.1.1.1), encoded by SHE64592.1.
- ATP + 2 D-Alanine → ADP + Phosphate + H+ + Ala-Ala in the cytosol. D-AlanineD-Alanine ligase (ADP-forming) (EC 6.3.2.4), encoded by SHE54855.1.

superpathway of methylglyoxal degradation
- D-Lactate + Ubiquinone-8 → Pyruvate + Ubiquinol-8 in the cytosol. D-lactate dehydrogenase (EC 1.1.-.-, 1.1.2.4, 1.1.5.-), encoded by SHF91290.1.

aerobic respiration I (cytochrome c)
- NADH + H+ + Ubiquinone-8 → NAD + Ubiquinol-8 in the cytosol. dihydronicotinamide adenine dinucleotide-coenzyme Q reductase (EC 1.6.5.2, 1.6.5.3, 1.6.5.9), encoded by SHE97453.1.
- Succinate + Ubiquinone-8 ⇌ Fumarate + Ubiquinol-8 in the cytosol. fumarate reductase complex (i.e. FRD, involved in anaerobic respiration, repressed in aerobic respiration) (EC 1.3.5.1, 1.3.99.1), encoded by SHF99512.1 or SHF99461.1 or SHF99485.1.

vancomycin resistance I
- Ala-Ala + H2O ⇌ 2 D-Alanine in the cytosol. D-Ala-D-Ala dipeptidase (EC 3.4.13.22, 3.4.17.14), encoded by SHE39297.1.

acetoin degradation
- ACTN + NAD + CoA ⇌ NADH + Acetyl-CoA + H+ + Acetaldehyde in the cytosol. acetyl-CoA:acetoin O-acetyltransferase (EC 2.3.1.190), encoded by SHF16093.1 or SHF16093.1.

Sulfur metabolism
- 3-phosphoadenylylsulfate + trdrd → Adenosine 3-5-bisphosphate + H+ + Sulfite + trdox in the cytosol. adenosine 3',5'-bisphosphate,sulfite:oxidized-thioredoxin oxidoreductase (3'-phosphoadenosine-5'-phosphosulfate -forming) (EC 1.8.4.8), encoded by SHF25558.1 or SHF14149.1 or SHF73824.1 or SHF14172.1 or SHE79950.1.
- 3 NADPH + 3 H+ + Sulfite → 3 H2O + 3 NADP + H2S in the cytosol. hydrogen-sulfide:NADP+ oxidoreductase (EC 1.8.1.2, 1.8.2.2), no gene assigned.

enterobacterial common antigen biosynthesis
- UDP-N-acetylglucosamine + Undecaprenylphosphate ⇌ UMP + Undecaprenyl diphospho N-acetyl-glucosamine in the cytosol. UDP-N-acetyl-D-glucosamine:undecaprenyl-phosphate N-acetyl-D-glucosamine phosphotransferase (EC 2.7.8.33), encoded by SHF71186.1 or SHF11004.1 or SHF36571.1 or SHF44477.1.
- dTDP-4-amino-4,6-dideoxy-D-galactose + 2-Oxoglutarate ⇌ L-Glutamate + dTDP-4-oxo-6-deoxy-D-glucose in the cytosol. dTDP-4-amino-4,6-dideoxy-D-galactose:2-oxoglutarate aminotransferase (EC 2.6.1.-, 2.6.1.33, 2.6.1.59), encoded by SHF96858.1.

phenylmercury acetate degradation
- Hg + NADP ⇌ NADPH + H+ + Hg2+ in the cytosol. Hg:NADP+ oxidoreductase (EC 1.16.1.1), encoded by SHF58821.1 or SHE97291.1.

Benzoate degradation
- 4-Carboxymuconolactone + H+ → 3-oxoadipate-enol-lactone + CO2 in the cytosol. 4-Carboxymuconolactone carboxy-lyase (EC 4.1.1.44), encoded by SHF57040.1.

beta-Alanine metabolism
- L-Aspartate + H+ → beta-Alanine + CO2 in the cytosol. L-aspartate 1-carboxy-lyase (beta-alanine-forming) (EC 4.1.1.11, 4.1.1.15), encoded by SHE92202.1.
- ATP + beta-Alanine + Pantoate → PPi + AMP + 2 H+ + PAN in the cytosol. (R)-Pantoate:beta-alanine ligase (AMP-forming) (EC 6.3.2.1), encoded by SHE92237.1.

pyruvate to cytochrome bo oxidase electron transfer
- H2O + Pyruvate + Ubiquinone-8 → CO2 + Acetate + Ubiquinol-8 in the cytosol. pyruvic (cytochrome b1) dehydrogenase (EC 1.2.2.2, 1.2.5.1), encoded by SHF80548.1.

long-chain fatty acid activation
- ocdca + ATP + CoA → PPi + AMP + H+ + strcoa in the cytosol. acyl-coenzyme A ligase (EC 6.2.1.3), encoded by SHF02032.1 or SHF45594.1 or SHE45320.1 or SHF69707.1 or SHE51089.1 or SHE33821.1.
- Myristic acid + ATP + CoA → PPi + AMP + H+ + Myristoyl-CoA in the cytosol. acyl-coenzyme A ligase (EC 6.2.1.3), encoded by SHF02032.1 or SHF45594.1 or SHE45320.1 or SHF69707.1 or SHE51089.1 or SHE33821.1.

Glycerolipid metabolism
- NAD + Glycerol ⇌ NADH + H+ + D-Glyceraldehyde in the cytosol. Glycerol:NAD+ oxidoreductase (EC 1.1.1.-, 1.1.1.1, 1.1.1.21), encoded by SHE46409.1 or SHE46597.1.
- ATP + Glycerol → ADP + H+ + Glycerol-3-phosphate in the cytosol. ATP:glycerol 3-phosphotransferase (EC 2.7.1.30), no gene assigned.

Aminobenzoate degradation
- 4-Nitrophenyl phosphate + H2O → PNP + Phosphate in the cytosol. 4-Nitrophenyl phosphate phosphohydrolase (EC 3.1.3.1, 3.1.3.2, 3.1.3.41), encoded by SHE54429.1 or SHF39622.1.

9-decynoate biosynthesis
- ATP + Decanoate + ACP → PPi + AMP + H+ + Decanoyl-ACP in the cytosol. acyl-[acyl-carrier-protein] synthetase  (n-C10:0) (EC 6.2.1.20), encoded by SHF19206.1.

muropeptide degradation
- L-alanine-D-glutamate ⇌ L-alanine-L-glutamate in the cytosol. L-alanyl-gamma-glutamate epimerase (EC 5.1.1.-, 5.1.1.20), encoded by SHF72239.1.

sedoheptulose bisphosphate bypass
- ATP + Sedoheptulose7-phosphate → ADP + H+ + Sedoheptulose 1,7-bisphosphate in the cytosol. ATP:Sedoheptulose 7-phosphate 1-phosphotransferase (EC 2.7.1.11), encoded by SHF04454.1 or SHF19113.1.

superpathway of purine nucleotides de novo biosynthesis II
- ATP + Formate + GAR → ADP + Phosphate + H+ + N-Formyl-GAR in the cytosol. glycinamide ribonucleotide transformylase (EC 2.1.2.-), encoded by SHE34349.1.

pentose phosphate pathway (oxidative branch) I
- NADP + D-glucose-6-phosphate ⇌ NADPH + H+ + 6-phospho-D-glucono-1-5-lactone in the cytosol. D-glucose-6-phosphate:NADP+ 1-oxidoreductase (EC 1.1.1.363, 1.1.1.49), encoded by SHF45736.1.

Sphingolipid metabolism
- L-Serine + H+ + Palmitoyl-CoA → 3-Dehydrosphinganine + CoA + CO2 in the cytosol. Palmitoyl-CoA:L-serine C-palmitoyltransferase (decarboxylating) (EC 2.3.1.50), encoded by SHE83679.1.

thiamine diphosphate biosynthesis I (E. coli)
- (2R,5Z)-4-methyl-5-[2-(phosphonatooxy)ethylidene]-2,5-dihydro-1,3-thiazole-2-carboxylate + 2 H+ + 4-Amino-2-methyl-5-diphosphomethylpyrimidine → CO2 + PPi + Thiamine phosphate in the cytosol. thiamin phosphate synthase (EC 2.5.1.3), encoded by SHE33250.1.

thiazole biosynthesis II (aerobic bacteria)
- Adenylated-ThiS-Proteins + PPi → ATP + C-terminal Gly-Gly residue in the cytosol. ATP:[ThiS] adenylyltransferase (EC 2.7.7.73, 2.7.7.M15), encoded by SHE33103.1.
- C-terminal Gly-Gly residue + 2 H2O + H+ + (2R,5Z)-4-methyl-5-[2-(phosphonatooxy)ethylidene]-2,5-dihydro-1,3-thiazole-2-carboxylate → Iminoglycine + C-terminal Gly-NH-CH(2)-C(O)SH residue + 1-deoxy-D-xylulose5-phosphate in the cytosol. thiazole synthase (EC 2.8.1.10), encoded by SHE33214.1.

biotin biosynthesis II
- L-Lysine + 8-Amino-7-oxononanoate ⇌ Allysine + 7-8-Diaminononanoate in the cytosol. L-lysine:8-amino-7-oxononanoate aminotransferase (EC 2.6.1.105), encoded by SHE99312.1.

thiazole biosynthesis I (facultative anaerobic bacteria)
- NADPH + S-Adenosyl-L-methionine + L-Tyrosine ⇌ p-Cresol + NADP + L-Methionine + 5'-Deoxyadenosine + Iminoglycine in the cytosol. rxn42709_c0 (EC 4.1.99.19), encoded by SHE33142.1.

pyruvate fermentation to acetate and lactate I
- NAD + CoA + Pyruvate → NADH + CO2 + Acetyl-CoA in the cytosol. pyruvate:NAD+ 2-oxidoreductase (CoA-acetylating) (EC 1.2.1.-, 1.2.1.M10, 1.2.4.1), encoded by SHF75286.1.

ethylmalonyl-CoA pathway
- Mesaconyl-CoA + H2O ⇌ (2R,3S)-beta-methylmalyl-CoA in the cytosol. RXN-8960 (EC 4.2.1.148), encoded by SHF44639.1.

methylerythritol phosphate pathway I
- Oxidized-flavodoxins + H2O + 1-Hydroxy-2-methyl-2-butenyl 4-diphosphate ⇌ Reduced-flavodoxins + 2 H+ + 2-C-methyl-D-erythritol2-4-cyclodiphosphate in the cytosol. rxn43581_c0 (EC 1.17.7.3), encoded by SHF50737.1.

superpathway of fucose and rhamnose degradation
- 6-deoxy-alpha-L-galactopyranose ⇌ 6-deoxy-beta-L-galactopyranose in the cytosol. RXN0-5298 (EC 5.1.3.-, 5.1.3.29), encoded by SHE28177.1.

lipoate biosynthesis and incorporation III (Bacillus)
- Gcv-H + Octanoyl-ACP ⇌ N(6)-octanoyl-L-lysine residue + H+ + ACP in the cytosol. octanoyl:GcvH transferase (EC 2.3.1.181), encoded by SHE87557.1.

glycogen degradation I
- Phosphate + Maltotetraose → Glucose-1-phosphate + Amylotriose in the cytosol. maltodextrin phosphorylase (EC 2.4.1.1), encoded by SHG01651.1.

Tryptophan metabolism
- 2-Amino-3-carboxymuconate semialdehyde → H2O + Quinolinate in the cytosol. rxn02989, no gene assigned.

L-lysine degradation VII
- H2O2 + 2-Oxo-6-aminocaproate → 5-Aminopentanoate + H2O + CO2 in the cytosol. RXN-8243, no gene assigned.

Lipid A-core biosynthesis (E. coli K-12)
- kdo2-lipid a + ADP-L-glycero-D-manno-heptose + 3 H+ → heptosyl-kdo2-lipidA + ADP in the cytosol. heptosyltransferase I (LPS core synthesis) (EC 2.4.-.-), no gene assigned.
- ADP-L-glycero-D-manno-heptose + heptosyl-kdo2-lipidA → ADP + heptosyl-heptosyl-kdo2-lipidA in the cytosol. heptosyltransferase II (LPS core synthesis) (EC 2.-.-.-), no gene assigned.

pyridoxal 5'-phosphate biosynthesis II
- L-Glutamine + ribose-5-phosphate + Glyceraldehyde3-phosphate → 3 H2O + Phosphate + Pyridoxal phosphate + L-Glutamate + H+ in the cytosol. pyridoxal 5'-phosphate synthase (glutamine hydrolyzing) (EC 4.3.3.6), no gene assigned.

UDP-N-acetylmuramoyl-pentapeptide biosynthesis III (meso-diaminopimelate containing)
- ATP + L-Glutamate + UDP-N-acetylmuramoyl-L-alanine → UDP-N-acetyl-alpha-D-muramoyl-L-alanyl-L-glutamate + ADP + Phosphate + H+ in the cytosol. rxn47267_c0 (EC 6.3.2.aa), no gene assigned.
- H2O + ATP + UDP-N-acetyl-alpha-D-muramoyl-L-alanyl-L-glutamate → PPi + AMP + 2 H+ + UDP-N-acetylmuramoyl-L-alanyl-D-glutamate in the cytosol. rxn41387_c0 (EC 5.1.1.e), no gene assigned.

L-histidine degradation V
- Pyruvate + L-Histidine → L-Alanine in the cytosol. rxn45106_c0 (EC 2.6.1.58), no gene assigned.

mixed acid fermentation
- Phosphate + Oxaloacetate → Phosphoenolpyruvate + H2CO3 in the cytosol. phosphate:oxaloacetate carboxy-lyase (phosphorylating) (EC 4.1.1.31), no gene assigned.